EMBL GEMs Butyrivibrio hungatei MB2003: Inorganic Ion Transport and Metabolism
Organism: Butyrivibrio hungatei MB2003
18 reactions and 13 genes.
The model file names no subsystems; reactions are grouped by the subsystem or pathway that their identifiers have in BiGG, VMH, KEGG or MetaCyc, so a group may be only a fragment of its pathway.

reaction | equation | compartment | EC | gene rule | PMID
CA2t3pp: Calcium (Ca+2) transport out via proton antiport (periplasm) | Calcium [cytosol] + H+ [periplasm] -> H+ [cytosol] + Calcium [periplasm] | several | - | - | -
CLt3_2pp: Chloride transport out via proton antiport (2:1) (periplasm) | H+ [cytosol] + 2 Chloride [periplasm] -> 2 Chloride [cytosol] + H+ [periplasm] | several | - | - | -
COBALT2t3pp: Cobalt (Co+2) transport out via proton antiport (periplasm) | Co2+ [cytosol] + H+ [periplasm] -> H+ [cytosol] + Co2+ [periplasm] | several | - | WP_071175914.1 or WP_071176220.1 | -
FE2t3pp: Iron (Fe+2) transport out via proton antiport (periplasm) | Fe2+ [cytosol] + H+ [periplasm] -> H+ [cytosol] + Fe2+ [periplasm] | several | - | WP_071176220.1 | -
Kt2pp: Potassium transport in via proton symport (periplasm) | H+ [periplasm] + Potassium [periplasm] -> H+ [cytosol] + Potassium [cytosol] | several | - | WP_071176791.1 | -
MG2uabcpp: Magnesium (Mg+2) ABC transporter (ubtake, periplasm) | ATP [cytosol] + H2O [cytosol] + Magnesium [periplasm] -> ADP [cytosol] + H+ [cytosol] + Magnesium [cytosol] + Phosphate [cytosol] | several | 3.6.3.2 | WP_071174995.1 or WP_071176534.1 | -
NAt3_1p5pp: Sodium proton antiporter (H:NA is 1.5) (periplasm) | 2 Sodium [cytosol] + 3 H+ [periplasm] -> 3 H+ [cytosol] + 2 Sodium [periplasm] | several | - | - | -
NH4tpp: Ammonia reversible transport (periplasm) | Ammonium [periplasm] <-> Ammonium [cytosol] | several | - | none (spontaneous) | -
SO4t2pp: Sulfate transport in via proton symport (periplasm to cytoplasm) | H+ [periplasm] + Sulfate [periplasm] -> H+ [cytosol] + Sulfate [cytosol] | several | - | WP_071175785.1 | -
CD2t3pp: Cadmium (Cd+2) transport out via proton antiport (periplasm) | Cadmium [cytosol] + H+ [periplasm] -> H+ [cytosol] + Cadmium [periplasm] | several | - | WP_071175914.1 or WP_071176220.1 | -
CD2tpp: Cadmium (+2) transport in via permease (no H+) | Cadmium [periplasm] -> Cadmium [cytosol] | several | - | - | -
MN2t3pp: Manganese (Mn+2) transport out via proton antiport (periplasm) | Mn2+ [cytosol] + H+ [periplasm] -> H+ [cytosol] + Mn2+ [periplasm] | several | - | WP_071175914.1 or WP_071176220.1 | -
MNabc_1: Manganese Mn2 transport via ABC system periplasm | ATP [cytosol] + H2O [cytosol] + Mn2+ [periplasm] -> ADP [cytosol] + H+ [cytosol] + Mn2+ [cytosol] + Phosphate [cytosol] | several | 3.6.3.35 | WP_071177201.1 and WP_071177202.1 and WP_071177203.1 | -
NI2t3pp: Nickle (Ni+2) transport out via proton antiport (periplasm) | Nickel [cytosol] + H+ [periplasm] -> H+ [cytosol] + Nickel [periplasm] | several | - | WP_071175914.1 or WP_071176220.1 | -
NI2uabcpp: Nickel transport via ABC system (uptake, periplasm) | ATP [cytosol] + H2O [cytosol] + Nickel [periplasm] -> ADP [cytosol] + H+ [cytosol] + Nickel [cytosol] + Phosphate [cytosol] | several | 3.6.3.24 | WP_071176864.1 and WP_071176865.1 and WP_071176866.1 | -
ZN2abcpp: Zinc (Zn+2) ABC transporter, efflux (periplasm) | ATP [cytosol] + H2O [cytosol] + Zinc [cytosol] -> ADP [cytosol] + H+ [cytosol] + Phosphate [cytosol] + Zinc [periplasm] | several | 3.6.3.5 | WP_071176025.1 | -
ZNabcpp: Zinc (Zn+2) transport via ABC system (periplasm) | ATP [cytosol] + H2O [cytosol] + Zinc [periplasm] -> ADP [cytosol] + H+ [cytosol] + Phosphate [cytosol] + Zinc [cytosol] | several | 3.6.3.5 | WP_071177201.1 and WP_071177202.1 and WP_071177203.1 | -
ZN2t3pp: Zinc (Zn+2) transport out via proton antiport (periplasm) | Zinc [cytosol] + H+ [periplasm] -> H+ [cytosol] + Zinc [periplasm] | several | - | WP_071175914.1 or WP_071176220.1 | -

Genes: WP_071175914.1, WP_071176220.1, WP_071176791.1, WP_071174995.1, WP_071176534.1, WP_071177201.1, WP_071177202.1, WP_071177203.1, WP_071176864.1, WP_071176865.1, WP_071176866.1, WP_071175785.1, WP_071176025.1